Phosphonate and phosphinate metabolism in an organism or community that the file does not name
Subsystem of SRR9220135.asm1 (Gibbons-Lab/2021_microbiome_course_data), a genome-scale metabolic model of an organism or community that the file does not name. It holds 3 reactions and 1 gene.
The model file names no subsystems; reactions are grouped by the subsystem or pathway that their identifiers have in BiGG, VMH, KEGG or MetaCyc, so a group may be only a fragment of its pathway.

1. 2 aminoethylphosphonate pyruvate transaminase
   2-Aminoethylphosphonate + Pyruvate ⇌ L-Alanine + Phosphonoacetaldehyde + H+  (cytosol)

2. Phosphonoaldehyde dehydrogenase   NADH
   NADH + O2 + Phosphonoacetaldehyde ⇌ H2O + NAD+ + Phosphonoacetate  (cytosol)

3. Phosphonoacetate hydrolase
   H2O + Phosphonoacetate → Acetate + Phosphate  (cytosol)
   Genes: k141_47_93